A KEGG organism pathway
Organism: Lacinutrix sp. WUR7 (Prokaryotes > Bacteria > Bacteroidota > Lacinutrix)
Projected from a reference pathway through KEGG orthologs, so not all of it need apply to this organism.
Only part of this genome's gene assignments is listed here.

## Reactions
- L-Aspartate => 4-Phospho-L-aspartate. ATP + L-Aspartate <=> ADP + 4-Phospho-L-aspartate (R00480, EC 2.7.2.4). Catalysed by aspartate kinase: FG167_06760; bifunctional aspartokinase / homoserine dehydrogenase 1: thrA (FG167_08260), thrA (FG167_14675).
- Sulfate => Adenylyl sulfate. ATP + Sulfate <=> Diphosphate + Adenylyl sulfate (R00529, EC 2.7.7.4). Catalysed by sulfate adenylyltransferase subunit 2: cysD (FG167_05560).
- (2S,4S)-4-Hydroxy-2,3,4,5-tetrahydrodipicolinate => 2,3,4,5-Tetrahydrodipicolinate. 2,3,4,5-Tetrahydrodipicolinate + NAD+ + H2O <=> (2S,4S)-4-Hydroxy-2,3,4,5-tetrahydrodipicolinate + NADH + H+ (R04198, EC 1.17.1.8). Catalysed by 4-hydroxy-tetrahydrodipicolinate reductase: dapB (FG167_10990).
- (2S,4S)-4-Hydroxy-2,3,4,5-tetrahydrodipicolinate => 2,3,4,5-Tetrahydrodipicolinate. 2,3,4,5-Tetrahydrodipicolinate + NADP+ + H2O <=> (2S,4S)-4-Hydroxy-2,3,4,5-tetrahydrodipicolinate + NADPH + H+ (R04199, EC 1.17.1.8). Catalysed by 4-hydroxy-tetrahydrodipicolinate reductase: dapB.

This pathway is Monobactam biosynthesis - Lacinutrix sp. WUR7.
KEGG pathway lacw00261
Class: Metabolism > Biosynthesis of other secondary metabolites

Monobactams are beta-lactam antibiotics containing a monocyclic beta-lactam nucleus, which is structurally different from penicillin and cephalosporin core structures with another fused ring. This diagram shows biosynthesis of nocardicin A, a naturally occurring monobactam, via the pentapeptide formed by condensation of L-4-hydroxyphenylglycine (L-pHPG), L-arginine and L-serine. Other naturally occurring monobactams are also shown but the biosynthetic pathway is not yet fully characterized. Sulfazecin and other 3-aminomonobactamic acid derivatives are derived from serine or threonine, and tabtoxinine-beta-lactam is a phytotoxin. Aztreonam, a synthetic monobactam originally isolated as SQ 26,180 from Chromobacterium violaceum, is the first clinically used monobactam.
